A KEGG organism pathway
Organism: Brevundimonas sp. GW460-12-10-14-LB2 (Prokaryotes > Bacteria > Alphaproteobacteria > Brevundimonas)
Derived from the reference map by orthology, which does not show that the pathway is active here.

Reaction sequence 1 (genes listed for only part of it)
1) Sulfur-carrier protein => Adenylyl-[sulfur-carrier protein]. Reaction R07459. No gene is listed for this step.
2) Adenylyl-[sulfur-carrier protein] => Thiocarboxy-[sulfur-carrier protein]. Reaction R07461. No gene is listed for this step.
3) New starting compound: Glycine => Iminoglycine. Glycine + Oxygen <=> Iminoglycine + Hydrogen peroxide (R07463, EC 1.4.3.19). Catalysed by glycine oxidase: A4249_07835.
4) 1-Deoxy-D-xylulose 5-phosphate + Iminoglycine + Thiocarboxy-[sulfur-carrier protein] => 2-[(2R,5Z)-2-Carboxy-4-methylthiazol-5(2H)-ylidene]ethyl phosphate. 1-Deoxy-D-xylulose 5-phosphate + Iminoglycine + Thiocarboxy-[sulfur-carrier protein] <=> 2-[(2R,5Z)-2-Carboxy-4-methylthiazol-5(2H)-ylidene]ethyl phosphate + Sulfur-carrier protein + 2 H2O (R10247, EC 2.8.1.10). Catalysed by thiazole synthase: A4249_07980.
5) 2-[(2R,5Z)-2-Carboxy-4-methylthiazol-5(2H)-ylidene]ethyl phosphate => 2-(2-Carboxy-4-methylthiazol-5-yl)ethyl phosphate. Reaction R09977. No gene is listed for this step.
6) New starting compound: Aminoimidazole ribotide => 4-Amino-2-methyl-5-(phosphooxymethyl)pyrimidine. Aminoimidazole ribotide + S-Adenosyl-L-methionine <=> 4-Amino-2-methyl-5-(phosphooxymethyl)pyrimidine + 5'-Deoxyadenosine + L-Methionine + Formate + CO (R03472, EC 4.1.99.17). Catalysed by phosphomethylpyrimidine synthase: A4249_15720.
7) 4-Amino-2-methyl-5-(phosphooxymethyl)pyrimidine => 4-Amino-5-hydroxymethyl-2-methylpyrimidine diphosphate. ATP + 4-Amino-2-methyl-5-(phosphooxymethyl)pyrimidine <=> ADP + 4-Amino-5-hydroxymethyl-2-methylpyrimidine diphosphate (R04509, EC 2.7.4.7). Catalysed by hydroxymethylpyrimidine/phosphomethylpyrimidine kinase: A4249_15990.
8) 4-Amino-5-hydroxymethyl-2-methylpyrimidine diphosphate + 2-(2-Carboxy-4-methylthiazol-5-yl)ethyl phosphate => Thiamin monophosphate. 4-Amino-5-hydroxymethyl-2-methylpyrimidine diphosphate + 2-(2-Carboxy-4-methylthiazol-5-yl)ethyl phosphate <=> Thiamin monophosphate + Diphosphate + CO2 (R10712, EC 2.5.1.3). Catalysed by thiamine-phosphate pyrophosphorylase: A4249_08815, A4249_13760.
9) Thiamin monophosphate => Thiamin diphosphate. ATP + Thiamin monophosphate <=> ADP + Thiamin diphosphate (R00617, EC 2.7.4.16). Catalysed by thiamine-monophosphate kinase: A4249_06010.

Reaction sequence 2 (genes listed for only part of it)
1) 5-(2-Hydroxyethyl)-4-methylthiazole => 4-Methyl-5-(2-phosphooxyethyl)thiazole. Reaction R04448. No gene is listed for this step.
2) New starting compound: 4-Amino-5-hydroxymethyl-2-methylpyrimidine => 4-Amino-2-methyl-5-(phosphooxymethyl)pyrimidine. ATP + 4-Amino-5-hydroxymethyl-2-methylpyrimidine <=> ADP + 4-Amino-2-methyl-5-(phosphooxymethyl)pyrimidine (R03471, EC 2.7.1.49). Catalysed by hydroxymethylpyrimidine/phosphomethylpyrimidine kinase: A4249_15990.
3) 4-Amino-2-methyl-5-(phosphooxymethyl)pyrimidine => 4-Amino-5-hydroxymethyl-2-methylpyrimidine diphosphate. Reaction R04509 (A4249_15990), as in step 7 of reaction sequence 1.
4) 4-Amino-5-hydroxymethyl-2-methylpyrimidine diphosphate + 4-Methyl-5-(2-phosphooxyethyl)thiazole => Thiamin monophosphate. 4-Amino-5-hydroxymethyl-2-methylpyrimidine diphosphate + 4-Methyl-5-(2-phosphooxyethyl)thiazole <=> Diphosphate + Thiamin monophosphate (R03223, EC 2.5.1.3). Catalysed by thiamine-phosphate pyrophosphorylase: A4249_08815, A4249_13760.

Further reactions
* Thiamin monophosphate => Thiamine. Thiamin monophosphate + H2O <=> Thiamine + Orthophosphate (R02135, EC 3.1.3.100). Catalysed by ribosome biogenesis GTPase / thiamine phosphate phosphatase: A4249_10945.
* Thiamin diphosphate => Thiamin monophosphate. Thiamin diphosphate + H2O <=> Thiamin monophosphate + Orthophosphate (R00615, EC 3.6.1.-). Catalysed by ribosome biogenesis GTPase / thiamine phosphate phosphatase: A4249_10945.
* Thiamin diphosphate => Thiamin triphosphate. Thiamin diphosphate + ADP <=> Thiamin triphosphate + AMP (R11319, EC 2.7.4.3). Catalysed by adenylate kinase: A4249_04020.
* D-Glyceraldehyde 3-phosphate + Pyruvate => 1-Deoxy-D-xylulose 5-phosphate. Pyruvate + D-Glyceraldehyde 3-phosphate <=> 1-Deoxy-D-xylulose 5-phosphate + CO2 (R05636, EC 2.2.1.7). Catalysed by 1-deoxy-D-xylulose-5-phosphate synthase: A4249_09695.
* [Enzyme]-cysteine + L-Cysteine => [Enzyme]-S-sulfanylcysteine. [Enzyme]-cysteine + L-Cysteine <=> [Enzyme]-S-sulfanylcysteine + L-Alanine (R07460, EC 2.8.1.7). Catalysed by cysteine desulfurase: A4249_04575.

This pathway is Thiamine metabolism - Brevundimonas sp. GW460-12-10-14-LB2.
KEGG pathway brg00730
Class: Metabolism > Metabolism of cofactors and vitamins
